glycine cleavage in an organism or community that the file does not name
Subsystem of UTI89 (AuReMe/MeneVal), a genome-scale metabolic model of an organism or community that the file does not name. It holds 3 reactions and 8 genes.

1. Glycine cleavage system H protein (GCVP-RXN)
   glycine + H+ + a [glycine-cleavage complex H protein] N6-[(R)-lipoyl]-L-lysine <=> CO2 + a [glycine-cleavage complex H protein] N6-aminomethyldihydrolipoyl-L-lysine  (cytosol)
   Genes: (UTI89_C3288) or (UTI89_C2932) or (UTI89_C3289) or (UTI89_C3290)

2. decarboxylating glycine dehydrogenase (GCVT-RXN)
   a [glycine-cleavage complex H protein] N6-aminomethyldihydrolipoyl-L-lysine + a tetrahydrofolate <=> a [glycine-cleavage complex H protein] N6-dihydrolipoyl-L-lysine + a 5,10-methylenetetrahydrofolate + ammonium  (cytosol)
   Genes: (UTI89_C2933) or (UTI89_C3290) or (UTI89_C3289) or (UTI89_C3288)

3. dihydrolipoamide dehydrogenase (RXN-8629)
   a [glycine-cleavage complex H protein] N6-dihydrolipoyl-L-lysine + NAD+ <=> a [glycine-cleavage complex H protein] N6-[(R)-lipoyl]-L-lysine + NADH + H+  (cytosol)
   Genes: (UTI89_C0129) or (UTI89_C3288) or (UTI89_C3290) or (UTI89_C3289) or (UTI89_C5027) or (UTI89_C0125)